Metabolic pathways - Methylobacterium phyllosphaerae (part 6 of 9)
KEGG pathway mphy01100
Organism: Methylobacterium phyllosphaerae (Prokaryotes > Bacteria > Alphaproteobacteria > Methylobacterium)
Projected from a reference pathway through KEGG orthologs, so not all of it need apply to this organism.

[Further reactions]
  2-Oxoglutarate <=> L-Glutamate. L-Glutamate + NADP+ + H2O <=> 2-Oxoglutarate + Ammonia + NADPH + H+ (R00248, EC 1.4.1.13). Catalysed by glutamate synthase (NADPH) large chain: MCBMB27_05018; glutamate synthase (NADPH) small chain: MCBMB27_05019.
  5'-Methylthioadenosine <=> S-Methyl-5-thio-D-ribose 1-phosphate. 5'-Methylthioadenosine + Orthophosphate <=> Adenine + S-Methyl-5-thio-D-ribose 1-phosphate (R01402, EC 2.4.2.28). Catalysed by 5'-methylthioadenosine phosphorylase: MCBMB27_05646; purine-nucleoside/S-methyl-5'-thioadenosine phosphorylase / adenosine deaminase: MCBMB27_04710.
  S-Methyl-5-thio-D-ribose 1-phosphate <=> S-Methyl-5-thio-D-ribulose 1-phosphate (R04420, EC 5.3.1.23). Catalysed by methylthioribose-1-phosphate isomerase: MCBMB27_03680.
  4-Methylthio-2-oxobutanoic acid <=> L-Methionine. 4-Methylthio-2-oxobutanoic acid + L-Glutamate <=> L-Methionine + 2-Oxoglutarate (R07396, EC 2.6.1.57). Catalysed by aromatic-amino-acid transaminase: MCBMB27_02894.
  trans-Anhydromevalonate 5-phosphate <=> Isopentenyl phosphate. trans-Anhydromevalonate 5-phosphate <=> Isopentenyl phosphate + CO2 (R12895, EC 4.1.1.126). Catalysed by flavin prenyltransferase: MCBMB27_05479.
  Phosphoenolpyruvate <=> Pyruvate. ATP + Pyruvate <=> ADP + Phosphoenolpyruvate (R00200, EC 2.7.1.40). Catalysed by pyruvate kinase: MCBMB27_02848, MCBMB27_05112.
  (5S,6S)-6-Amino-5-hydroxycyclohexa-1,3-diene-1-carboxylate <=> (1R,6S)-6-Amino-5-oxocyclohex-2-ene-1-carboxylate (R09707, EC 5.3.3.17). Catalysed by trans-2,3-dihydro-3-hydroxyanthranilate isomerase: MCBMB27_00737.
  5-Oxopentanoate <=> Glutarate. 5-Oxopentanoate + NAD+ + H2O <=> Glutarate + NADH + H+ (R02401, EC 1.2.1.20). Catalysed by succinate-semialdehyde dehydrogenase / glutarate-semialdehyde dehydrogenase: MCBMB27_02021, MCBMB27_04832.
  Glutaryl-CoA <=> Crotonoyl-CoA. Glutaryl-CoA + Electron-transferring flavoprotein <=> Crotonoyl-CoA + Reduced electron-transferring flavoprotein + CO2 (R02488, EC 1.3.8.6). Catalysed by glutaryl-CoA dehydrogenase: MCBMB27_04537.
  (R)-2-Hydroxyglutarate <=> 2-Oxoglutarate (R13036, EC 1.1.-.-). Catalysed by (R)-2-hydroxyglutarate dehydrogenase: MCBMB27_03055.
  2-Phosphoglycolate <=> Glycolate. 2-Phosphoglycolate + H2O <=> Glycolate + Orthophosphate (R01334, EC 3.1.3.18). Catalysed by phosphoglycolate phosphatase: MCBMB27_00451, MCBMB27_02144, MCBMB27_03454, MCBMB27_03960.
  Glycolate + Oxygen <=> Glyoxylate + Hydrogen peroxide (R00475, EC 1.1.3.15). Catalysed by glycolate dehydrogenase FAD-linked subunit: MCBMB27_03845; glycolate dehydrogenase FAD-binding subunit: MCBMB27_04164; glycolate dehydrogenase iron-sulfur subunit: MCBMB27_04163.
  Glyoxylate + L-Glutamate <=> 2-Oxoglutarate + Glycine. Glycine + 2-Oxoglutarate <=> Glyoxylate + L-Glutamate (R00372, EC 2.6.1.44). Catalysed by alanine-glyoxylate transaminase / serine-glyoxylate transaminase / serine-pyruvate transaminase: MCBMB27_03152.
  Glyoxylate <=> Glycine. L-Alanine + Glyoxylate <=> Pyruvate + Glycine (R00369, EC 2.6.1.44). Catalysed by alanine-glyoxylate transaminase / serine-glyoxylate transaminase / serine-pyruvate transaminase: MCBMB27_03152.
  Glycine <=> Ammonia. Glycine + Tetrahydrofolate + NAD+ <=> 5,10-Methylenetetrahydrofolate + Ammonia + CO2 + NADH + H+ (R01221, EC 1.4.1.27). Catalysed by dihydrolipoyl dehydrogenase: MCBMB27_00521, MCBMB27_00588, MCBMB27_03208, MCBMB27_04907.
  D-Ribulose 1-phosphate <=> Glycerone phosphate. D-Ribulose 1-phosphate <=> Glycerone phosphate + Glycolaldehyde (R12696, EC 4.1.2.17). Catalysed by L-fuculose-phosphate aldolase: MCBMB27_02232.
  Demethylmenaquinol <=> Menaquinol. Demethylmenaquinol + S-Adenosyl-L-methionine <=> Menaquinol + S-Adenosyl-L-homocysteine (R09736, EC 2.1.1.163). Catalysed by demethylmenaquinone methyltransferase / 2-methoxy-6-polyprenyl-1,4-benzoquinol methylase: MCBMB27_02112.
  trans-Cinnamate <=> cis-3-(3-Carboxyethenyl)-3,5-cyclohexadiene-1,2-diol. trans-Cinnamate + Oxygen + NADH + H+ <=> cis-3-(3-Carboxyethenyl)-3,5-cyclohexadiene-1,2-diol + NAD+ (R06783, EC 1.14.12.19). Catalysed by 3-phenylpropionate/trans-cinnamate dioxygenase ferredoxin reductase component: MCBMB27_03047.
  5-Carboxy-2-pentenoyl-CoA <=> (3S)-3-Hydroxyadipyl-CoA. 5-Carboxy-2-pentenoyl-CoA + H2O <=> (3S)-3-Hydroxyadipyl-CoA (R06942, EC 4.2.1.17). Catalysed by enoyl-CoA hydratase: MCBMB27_03263; 3-hydroxyacyl-CoA dehydrogenase / enoyl-CoA hydratase / 3-hydroxybutyryl-CoA epimerase: MCBMB27_04989.
  (3S)-3-Hydroxyadipyl-CoA <=> 3-Oxoadipyl-CoA. (3S)-3-Hydroxyadipyl-CoA + NAD+ <=> 3-Oxoadipyl-CoA + NADH + H+ (R06941, EC 1.1.1.157, 1.1.1.35). Catalysed by 3-hydroxybutyryl-CoA dehydrogenase: MCBMB27_01562, MCBMB27_02401; 3-hydroxyacyl-CoA dehydrogenase / enoyl-CoA hydratase / 3-hydroxybutyryl-CoA epimerase: MCBMB27_04989.
  3-Oxoadipyl-CoA <=> Succinyl-CoA. Succinyl-CoA + Acetyl-CoA <=> CoA + 3-Oxoadipyl-CoA (R00829, EC 2.3.1.16). Catalysed by acetyl-CoA acyltransferase: MCBMB27_00653, MCBMB27_02762.
  Coproporphyrin III <=> Fe-coproporphyrin III. Fe-coproporphyrin III + 2 H+ <=> Coproporphyrin III + Fe2+ (R11329, EC 4.99.1.9). Catalysed by protoporphyrin/coproporphyrin ferrochelatase: MCBMB27_00327.
  5-Formyl-5,6,7,8-tetrahydromethanopterin <=> 5,10-Methenyltetrahydromethanopterin. 5,10-Methenyltetrahydromethanopterin + H2O <=> 5-Formyl-5,6,7,8-tetrahydromethanopterin + H+ (R03464, EC 3.5.4.27). Catalysed by methenyltetrahydromethanopterin cyclohydrolase: MCBMB27_00107.
  Glycine <=> 5-Aminolevulinate. Succinyl-CoA + Glycine <=> 5-Aminolevulinate + CoA + CO2 (R00830, EC 2.3.1.37). Catalysed by 5-aminolevulinate synthase: MCBMB27_01458, MCBMB27_02992.
  Sirohydrochlorin <=> Siroheme. Siroheme + 2 H+ <=> Fe2+ + Sirohydrochlorin (R02864, EC 4.99.1.4). Catalysed by uroporphyrin-III C-methyltransferase / precorrin-2 dehydrogenase / sirohydrochlorin ferrochelatase: MCBMB27_01911.
  N-Acetyl-L-citrulline <=> L-Citrulline. N-Acetyl-L-citrulline + H2O <=> Acetate + L-Citrulline (R09107, EC 3.5.1.16). Catalysed by acetylornithine deacetylase: MCBMB27_00674, MCBMB27_01192, MCBMB27_01929.
  Anthraniloyl-CoA <=> 2-Methylquinolin-4-ol. Anthraniloyl-CoA + 2 Malonyl-CoA <=> 2-Methylquinolin-4-ol + 3 CO2 + 3 CoA (R12049, EC 2.3.1.-). Catalysed by acyl carrier protein: MCBMB27_01521.
  Indoleglycerol phosphate <=> Indole. Indoleglycerol phosphate <=> Indole + D-Glyceraldehyde 3-phosphate (R02340, EC 4.2.1.20). Catalysed by tryptophan synthase alpha chain: MCBMB27_02872; tryptophan synthase beta chain: MCBMB27_01493.
  L-Gulonate <=> L-Gulono-1,4-lactone. L-Gulono-1,4-lactone + H2O <=> L-Gulonate (R02933, EC 3.1.1.17). Catalysed by gluconolactonase: MCBMB27_00178, MCBMB27_01723, MCBMB27_04716, MCBMB27_04739.
  5,10-Methylenetetrahydrofolate <=> 5-Methyltetrahydrofolate. 5-Methyltetrahydrofolate + NAD+ <=> 5,10-Methylenetetrahydrofolate + NADH + H+ (R07168, EC 1.5.1.54). Catalysed by methylenetetrahydrofolate reductase (NADH): MCBMB27_01727.
  2-Dehydro-3-deoxy-D-gluconate <=> 2-Dehydro-3-deoxy-6-phospho-D-gluconate. ATP + 2-Dehydro-3-deoxy-D-gluconate <=> ADP + 2-Dehydro-3-deoxy-6-phospho-D-gluconate (R01541, EC 2.7.1.45). Catalysed by 2-dehydro-3-deoxygluconokinase: MCBMB27_01313.
  Thiamin monophosphate <=> Thiamine. Thiamin monophosphate + H2O <=> Thiamine + Orthophosphate (R02135, EC 3.1.3.100). Catalysed by ribosome biogenesis GTPase / thiamine phosphate phosphatase: MCBMB27_03577.
  2-trans,6-trans-Farnesal <=> Farnesoic acid. 2-trans,6-trans-Farnesal + NAD+ + H2O <=> Farnesoic acid + NADH + H+ (R08146, EC 1.2.1.3). Catalysed by aldehyde dehydrogenase (NAD+): MCBMB27_04288.
  (S)-Malate <=> Glyoxylate. (S)-Malate + CoA <=> Acetyl-CoA + H2O + Glyoxylate (R00472, EC 2.3.3.9). Catalysed by malate synthase: MCBMB27_01345.
  Maleic acid <=> Fumarate (R01087, EC 5.2.1.1). Catalysed by maleate isomerase: MCBMB27_00850.
  L-Threonine <=> 2-Oxobutanoate. L-Threonine <=> 2-Oxobutanoate + Ammonia (R00996, EC 4.3.1.19). Catalysed by threonine dehydratase: MCBMB27_00210.
  7,8-Dihydroneopterin 3'-triphosphate <=> 6-Pyruvoyltetrahydropterin. 7,8-Dihydroneopterin 3'-triphosphate <=> 6-Pyruvoyltetrahydropterin + Triphosphate (R04286, EC 4.2.3.12). Catalysed by 6-pyruvoyltetrahydropterin/6-carboxytetrahydropterin synthase: MCBMB27_01591, MCBMB27_05609.
  Ammonia <=> L-Glutamine. ATP + L-Glutamate + Ammonia <=> ADP + Orthophosphate + L-Glutamine (R00253, EC 6.3.1.2). Catalysed by glutamine synthetase: MCBMB27_04570, MCBMB27_04571.
  (2R)-3-Sulfolactate <=> 3-Sulfopyruvate. (2R)-3-Sulfolactate + NAD+ <=> 3-Sulfopyruvate + NADH + H+ (R07136, EC 1.1.1.37). Catalysed by malate dehydrogenase: MCBMB27_00514.
  Sedoheptulose 7-phosphate <=> D-glycero-beta-D-manno-Heptose 7-phosphate (R05645, EC 5.3.1.28). Catalysed by D-sedoheptulose 7-phosphate isomerase: MCBMB27_00829.
  4-Maleylacetoacetate <=> 4-Fumarylacetoacetate (R03181, EC 5.2.1.2). Catalysed by maleylacetoacetate isomerase: MCBMB27_03161.
  3-Oxopropanoate <=> Acetyl-CoA. 3-Oxopropanoate + CoA + NAD+ <=> Acetyl-CoA + CO2 + NADH + H+ (R00705, EC 1.2.1.18, 1.2.1.27). Catalysed by malonate-semialdehyde dehydrogenase (acetylating) / methylmalonate-semialdehyde dehydrogenase: MCBMB27_03267.
  3-Oxopropanoate <=> Acetyl-CoA. 3-Oxopropanoate + CoA + NADP+ <=> Acetyl-CoA + CO2 + NADPH + H+ (R00706, EC 1.2.1.18). Catalysed by malonate-semialdehyde dehydrogenase (acetylating) / methylmalonate-semialdehyde dehydrogenase: MCBMB27_03267.
  O-Phospho-L-homoserine <=> L-Threonine. O-Phospho-L-homoserine + H2O <=> L-Threonine + Orthophosphate (R01466, EC 4.2.3.1). Catalysed by threonine synthase: MCBMB27_01185, MCBMB27_01227.
  Acetoacetate <=> (R)-3-Hydroxybutanoate. (R)-3-Hydroxybutanoate + NAD+ <=> Acetoacetate + NADH + H+ (R01361, EC 1.1.1.30). Catalysed by 3-hydroxybutyrate dehydrogenase: MCBMB27_02969.
  3-Aminopropanal <=> beta-Alanine. 3-Aminopropanal + NAD+ + H2O <=> beta-Alanine + NADH + H+ (R00904, EC 1.2.1.3). Catalysed by aldehyde dehydrogenase (NAD+): MCBMB27_04288.
  8-Amino-7-(carboxyamino)nonanoate <=> Dethiobiotin. 8-Amino-7-(carboxyamino)nonanoate + ATP <=> Dethiobiotin + ADP + Orthophosphate (R12934, EC 6.3.3.3). Catalysed by dethiobiotin synthetase: MCBMB27_00331.
  L-Histidine <=> Hercynine. L-Histidine + 3 S-Adenosyl-L-methionine + H+ <=> Hercynine + 3 S-Adenosyl-L-homocysteine (R01169, EC 2.1.1.44). Catalysed by L-histidine Nalpha-methyltransferase: MCBMB27_00380.
  GlcNAc-pyrophosphoryldecaprenol + dTDP-L-rhamnose <=> Rhamnosyl-N-acetyl-glucosaminyl-decaprenyl diphosphate. dTDP-L-rhamnose + GlcNAc-pyrophosphoryldecaprenol <=> dTDP + Rhamnosyl-N-acetyl-glucosaminyl-decaprenyl diphosphate (R12077, EC 2.4.1.289). Catalysed by N-acetylglucosaminyl-diphospho-decaprenol L-rhamnosyltransferase: MCBMB27_01219, MCBMB27_04782.
  gamma-Carotene <=> 1'-Hydroxy-gamma-carotene. gamma-Carotene + H2O <=> 1'-Hydroxy-gamma-carotene (R07516, EC 4.2.1.131). Catalysed by carotenoid 1,2-hydratase: MCBMB27_02264.
  1'-Hydroxy-1',2'-dihydro-beta,psi-caroten-4'-one <=> Thiothece-474. 1'-Hydroxy-1',2'-dihydro-beta,psi-caroten-4'-one + S-Adenosyl-L-methionine <=> Thiothece-474 + S-Adenosyl-L-homocysteine (R12753, EC 2.1.1.210). Catalysed by demethylspheroidene O-methyltransferase: MCBMB27_02261.
  1D-myo-Inositol 3-phosphate <=> myo-Inositol. 1D-myo-Inositol 3-phosphate + H2O <=> myo-Inositol + Orthophosphate (R01187, EC 3.1.3.25). Catalysed by myo-inositol-1(or 4)-monophosphatase: MCBMB27_02991, MCBMB27_04680.
  Glycerone <=> Glycerone phosphate. ATP + Glycerone <=> ADP + Glycerone phosphate (R01011, EC 2.7.1.29). Catalysed by glycerone kinase: MCBMB27_02330.
  L-Arginine <=> Guanidinoacetate. L-Arginine + Glycine <=> L-Ornithine + Guanidinoacetate (R00565, EC 2.1.4.1). Catalysed by glycine amidinotransferase: MCBMB27_00572.
  Dihydrolipoylprotein <=> Lipoylprotein. Dihydrolipoylprotein + NAD+ <=> Lipoylprotein + NADH + H+ (R03815, EC 1.8.1.4). Catalysed by dihydrolipoyl dehydrogenase: MCBMB27_00521, MCBMB27_00588, MCBMB27_03208, MCBMB27_04907.
  2-Oxo-2,3-dihydrofuran-5-acetate <=> 3-Oxoadipate. 2-Oxo-2,3-dihydrofuran-5-acetate + H2O <=> 3-Oxoadipate (R02991, EC 3.1.1.24). Catalysed by 3-oxoadipate enol-lactonase: MCBMB27_03092.
  1-Acyl-sn-glycerol 3-phosphate <=> Phosphatidate. Phosphatidate + CoA <=> 1-Acyl-sn-glycerol 3-phosphate + Acyl-CoA (R02241, EC 2.3.1.51). Catalysed by 1-acyl-sn-glycerol-3-phosphate acyltransferase: MCBMB27_02054, MCBMB27_03230.
  (S)-1-Pyrroline-5-carboxylate <=> L-Proline. L-Proline + NAD+ <=> (S)-1-Pyrroline-5-carboxylate + NADH + H+ (R01248, EC 1.5.1.2). Catalysed by pyrroline-5-carboxylate reductase: MCBMB27_04382.
  N6-Hydroxy-L-lysine <=> N6-Acetyl-N6-hydroxy-L-lysine. Acetyl-CoA + N6-Hydroxy-L-lysine <=> CoA + N6-Acetyl-N6-hydroxy-L-lysine (R03168, EC 2.3.1.102). Catalysed by acetyl CoA:N6-hydroxylysine acetyl transferase: MCBMB27_01002.
  L-Arogenate <=> L-Phenylalanine. L-Arogenate <=> L-Phenylalanine + H2O + CO2 (R00691, EC 4.2.1.51). Catalysed by prephenate dehydratase: MCBMB27_03132.
  Methanol <=> Formaldehyde. Methanol + 2 Ferricytochrome cL <=> Formaldehyde + 2 Ferrocytochrome cL + 2 H+ (R01146, EC 1.1.2.10, 1.1.2.7). Catalysed by methanol dehydrogenase (cytochrome c) subunit 1: MCBMB27_03724; methanol dehydrogenase (cytochrome c) subunit 2: MCBMB27_03721; lanthanide-dependent methanol dehydrogenase: MCBMB27_00085, MCBMB27_01555.
  GDP-4-dehydro-6-deoxy-D-mannose <=> GDP-L-fucose. GDP-L-fucose + NADP+ <=> GDP-4-dehydro-6-deoxy-D-mannose + NADPH + H+ (R05692, EC 1.1.1.271). Catalysed by GDP-L-fucose synthase: MCBMB27_00803, MCBMB27_00823, MCBMB27_02285.
  Hexadecanoic acid <=> Palmitoyl-CoA. ATP + Hexadecanoic acid + CoA <=> AMP + Palmitoyl-CoA + Diphosphate (R01280, EC 6.2.1.3). Catalysed by long-chain-fatty-acid---CoA ligase: MCBMB27_00137.
  Ubiquinone + NADH + H+ => Ubiquinol + NAD+. Ubiquinone + NADH + H+ + 4 H+ <=> Ubiquinol + NAD+ + 4 H+ (R11945, EC 7.1.1.2). Catalysed by NADH-quinone oxidoreductase subunit A: MCBMB27_01659; NADH-quinone oxidoreductase subunit E: MCBMB27_01655; NADH-quinone oxidoreductase subunit F: MCBMB27_01654; NADH-quinone oxidoreductase subunit G: MCBMB27_01653; NADH-quinone oxidoreductase subunit H: MCBMB27_01652; NADH-quinone oxidoreductase subunit I: MCBMB27_01651; NADH-quinone oxidoreductase subunit J: MCBMB27_01650; NADH-quinone oxidoreductase subunit K: MCBMB27_01649; NADH-quinone oxidoreductase subunit L: MCBMB27_01648; NADH-quinone oxidoreductase subunit M: MCBMB27_01647.
  D-Ribose 5-phosphate <=> 5-Phospho-alpha-D-ribose 1-diphosphate. ATP + D-Ribose 5-phosphate <=> AMP + 5-Phospho-alpha-D-ribose 1-diphosphate (R01049, EC 2.7.6.1). Catalysed by ribose-phosphate pyrophosphokinase: MCBMB27_01132.
  Thiosulfate <=> Sulfate. Thiosulfate + 5 H2O + 8 Ferricytochrome c <=> 2 Sulfate + 8 Ferrocytochrome c + 10 H+ (R10151). Catalysed by sulfur-oxidizing protein SoxY: MCBMB27_01587.
  2-Oxoadipate <=> Glutaryl-CoA. 2-Oxoadipate + CoA + NAD+ <=> Glutaryl-CoA + CO2 + NADH + H+ (R01933, EC 1.2.1.-). Catalysed by dihydrolipoyl dehydrogenase: MCBMB27_00521, MCBMB27_00588, MCBMB27_03208, MCBMB27_04907; 2-oxoglutarate dehydrogenase E2 component (dihydrolipoamide succinyltransferase): MCBMB27_00519.
  Malonyl-[acyl-carrier protein] + Hexadecanoyl-[acp] <=> 3-Oxostearoyl-[acp]. Hexadecanoyl-[acp] + Malonyl-[acyl-carrier protein] <=> 3-Oxostearoyl-[acp] + Acyl-carrier protein + CO2 (R07762, EC 2.3.1.179, 2.3.1.41). Catalysed by 3-oxoacyl-[acyl-carrier-protein] synthase I: MCBMB27_02126; 3-oxoacyl-[acyl-carrier-protein] synthase II: MCBMB27_01522, MCBMB27_02484, MCBMB27_04465.
  3-Oxostearoyl-[acp] <=> (3R)-3-Hydroxyoctadecanoyl-[acyl-carrier protein]. 3-Oxostearoyl-[acp] + NADPH + H+ <=> (3R)-3-Hydroxyoctadecanoyl-[acyl-carrier protein] + NADP+ (R07763, EC 1.1.1.100). Catalysed by 3-oxoacyl-[acyl-carrier protein] reductase: MCBMB27_01349, MCBMB27_01520, MCBMB27_02293, MCBMB27_02483, MCBMB27_03827, MCBMB27_05536.
  (3R)-3-Hydroxyoctadecanoyl-[acyl-carrier protein] <=> (2E)-Octadecenoyl-[acp]. (3R)-3-Hydroxyoctadecanoyl-[acyl-carrier protein] <=> (2E)-Octadecenoyl-[acp] + H2O (R07764, EC 2.3.1.-, 4.2.1.-). Catalysed by 3-hydroxyacyl-[acyl-carrier-protein] dehydratase: MCBMB27_02925, MCBMB27_04464.
  (2E)-Octadecenoyl-[acp] <=> Octadecanoyl-[acyl-carrier protein]. (2E)-Octadecenoyl-[acp] + NADH + H+ <=> Octadecanoyl-[acyl-carrier protein] + NAD+ (R07765, EC 1.3.1.9). Catalysed by enoyl-[acyl-carrier protein] reductase I: MCBMB27_02124, MCBMB27_04824.
  Retinol <=> Retinal. Retinol + NAD+ <=> Retinal + NADH + H+ (R02124, EC 1.1.1.1). Catalysed by S-(hydroxymethyl)glutathione dehydrogenase / alcohol dehydrogenase: MCBMB27_05259; alcohol dehydrogenase, propanol-preferring: MCBMB27_03519.
  CoA <=> Acyl-carrier protein. CoA + Apo-[acyl-carrier protein] <=> Adenosine 3',5'-bisphosphate + Acyl-carrier protein (R01625, EC 2.7.8.7, 2.7.8.-). Catalysed by holo-[acyl-carrier protein] synthase: MCBMB27_02944; 4'-phosphopantetheinyl transferase: MCBMB27_04996.
  Pantetheine 4'-phosphate <=> Dephospho-CoA. Dephospho-CoA + H2O <=> Pantetheine 4'-phosphate + AMP (R03036, EC 3.6.1.9). Catalysed by nucleoside triphosphate diphosphatase: MCBMB27_01279.
  Acetyl-CoA <=> Malonyl-CoA. Malonyl-CoA <=> Acetyl-CoA + CO2 (R00233, EC 4.1.1.9). Catalysed by malonyl-CoA decarboxylase: MCBMB27_01124.
  Acetoacetyl-CoA <=> (S)-3-Hydroxybutanoyl-CoA. (S)-3-Hydroxybutanoyl-CoA + NADP+ <=> Acetoacetyl-CoA + NADPH + H+ (R01976, EC 1.1.1.157). Catalysed by 3-hydroxybutyryl-CoA dehydrogenase: MCBMB27_01562, MCBMB27_02401.
  (S)-3-Hydroxybutanoyl-CoA <=> (R)-3-Hydroxybutanoyl-CoA (R03276, EC 5.1.2.3). Catalysed by 3-hydroxyacyl-CoA dehydrogenase / enoyl-CoA hydratase / 3-hydroxybutyryl-CoA epimerase: MCBMB27_04989.
  (R)-3-Hydroxybutanoyl-CoA <=> Poly-beta-hydroxybutyrate. n (R)-3-Hydroxybutanoyl-CoA <=> Poly-beta-hydroxybutyrate + n CoA (R04254, EC 2.3.1.304). Catalysed by poly[(R)-3-hydroxyalkanoate] polymerase subunit PhaC: MCBMB27_02019, MCBMB27_03543, MCBMB27_04513; poly[(R)-3-hydroxyalkanoate] polymerase subunit PhaE: MCBMB27_02018.
  Poly-beta-hydroxybutyrate <=> (R)-3-((R)-3-Hydroxybutanoyloxy)butanoate. Poly-beta-hydroxybutyrate + H2O <=> Poly[(R)-3-hydroxybutanoate]x + (R)-3-((R)-3-Hydroxybutanoyloxy)butanoate (R05118, EC 3.1.1.75). Catalysed by poly(3-hydroxybutyrate) depolymerase: MCBMB27_02394, MCBMB27_03888.
  3-Oxopropanoate <=> beta-Alanine. L-Alanine + 3-Oxopropanoate <=> Pyruvate + beta-Alanine (R00907, EC 2.6.1.18). Catalysed by beta-alanine--pyruvate transaminase: MCBMB27_00672.
  3-Oxopropanoate <=> beta-Alanine. beta-Alanine + 2-Oxoglutarate <=> 3-Oxopropanoate + L-Glutamate (R00908, EC 2.6.1.55). Catalysed by taurine---2-oxoglutarate transaminase: MCBMB27_05701.
  Propanoyl-CoA <=> Propanoyl phosphate. Propanoyl-CoA + Orthophosphate <=> Propanoyl phosphate + CoA (R00921, EC 2.3.1.8). Catalysed by phosphate acetyltransferase: MCBMB27_03542.
  Methylmalonate <=> (R)-Methylmalonyl-CoA. Methylmalonate + CoA + ATP <=> (R)-Methylmalonyl-CoA + AMP + Diphosphate (R03383, EC 6.2.1.-). Catalysed by malonyl-CoA/methylmalonyl-CoA synthetase: MCBMB27_01125.
  Propanoyl-CoA <=> 2-Methylacetoacetyl-CoA. Propanoyl-CoA + Acetyl-CoA <=> CoA + 2-Methylacetoacetyl-CoA (R00927, EC 2.3.1.16). Catalysed by acetyl-CoA acyltransferase: MCBMB27_00653, MCBMB27_02762.
  2,5-Dichloro-4-oxohex-2-enedioate <=> 2,5-Dichloro-carboxymethylenebut-2-en-4-olide. 2,5-Dichloro-carboxymethylenebut-2-en-4-olide + H2O <=> 2,5-Dichloro-4-oxohex-2-enedioate (R06835, EC 3.1.1.45). Catalysed by carboxymethylenebutenolidase: MCBMB27_02176.
  L-Glutamate <=> L-Glutamine. L-Glutamine + H2O <=> L-Glutamate + Ammonia (R00256, EC 3.5.1.2, 3.5.1.38, 6.3.5.5). Catalysed by glutaminase: MCBMB27_03015; carbamoyl-phosphate synthase large subunit: MCBMB27_00148; carbamoyl-phosphate synthase small subunit: MCBMB27_00151; glutamin-(asparagin-)ase: MCBMB27_02915; phosphoribosylformylglycinamidine synthase subunit PurQ / glutaminase: MCBMB27_03883.
  L-Glutamate <=> D-Glutamate (R00260, EC 5.1.1.3). Catalysed by glutamate racemase: MCBMB27_00378.
  2-Oxoglutarate <=> L-Glutamate. 2 L-Glutamate + NADP+ <=> L-Glutamine + 2-Oxoglutarate + NADPH + H+ (R00114, EC 1.4.1.13). Catalysed by glutamate synthase (NADPH) large chain: MCBMB27_05018; glutamate synthase (NADPH) small chain: MCBMB27_05019.
  L-Glutamate <=> (S)-1-Pyrroline-5-carboxylate. (S)-1-Pyrroline-5-carboxylate + NAD+ + 2 H2O <=> L-Glutamate + NADH + H+ (R00707, EC 1.2.1.88). Catalysed by RHH-type transcriptional regulator, proline utilization regulon repressor / proline dehydrogenase / delta 1-pyrroline-5-carboxylate dehydrogenase: MCBMB27_02469.
  2-Oxoglutarate <=> L-Glutamate. L-Glutamate + NAD+ + H2O <=> 2-Oxoglutarate + Ammonia + NADH + H+ (R00243, EC 1.4.1.2). Catalysed by glutamate dehydrogenase: MCBMB27_05060.
  L-erythro-4-Hydroxyglutamate <=> L-1-Pyrroline-3-hydroxy-5-carboxylate. L-1-Pyrroline-3-hydroxy-5-carboxylate + NAD+ + 2 H2O <=> L-erythro-4-Hydroxyglutamate + NADH + H+ (R04444, EC 1.2.1.88). Catalysed by RHH-type transcriptional regulator, proline utilization regulon repressor / proline dehydrogenase / delta 1-pyrroline-5-carboxylate dehydrogenase: MCBMB27_02469.
  L-erythro-4-Hydroxyglutamate <=> L-1-Pyrroline-3-hydroxy-5-carboxylate. L-1-Pyrroline-3-hydroxy-5-carboxylate + NADP+ + 2 H2O <=> L-erythro-4-Hydroxyglutamate + NADPH + H+ (R04445, EC 1.2.1.88). Catalysed by RHH-type transcriptional regulator, proline utilization regulon repressor / proline dehydrogenase / delta 1-pyrroline-5-carboxylate dehydrogenase: MCBMB27_02469.
  L-erythro-4-Hydroxyglutamate <=> L-4-Hydroxyglutamate semialdehyde. L-erythro-4-Hydroxyglutamate + NADH + H+ <=> L-4-Hydroxyglutamate semialdehyde + NAD+ + H2O (R05051, EC 1.2.1.88). Catalysed by RHH-type transcriptional regulator, proline utilization regulon repressor / proline dehydrogenase / delta 1-pyrroline-5-carboxylate dehydrogenase: MCBMB27_02469.
  (4R)-4-Hydroxy-2-oxoglutarate <=> L-erythro-4-Hydroxyglutamate. D-Aspartate + (4R)-4-Hydroxy-2-oxoglutarate <=> Oxaloacetate + L-erythro-4-Hydroxyglutamate (R05053, EC 2.6.1.21). Catalysed by D-alanine transaminase: MCBMB27_04932.
  Glyoxylate <=> Glycolate. Glycolate + Acceptor <=> Glyoxylate + Reduced acceptor (R00476, EC 1.1.99.14). Catalysed by glycolate dehydrogenase FAD-linked subunit: MCBMB27_03845; glycolate dehydrogenase FAD-binding subunit: MCBMB27_04164; glycolate dehydrogenase iron-sulfur subunit: MCBMB27_04163.
  L-Serine + Glyoxylate <=> Glycine + Hydroxypyruvate. L-Serine + Pyruvate <=> Hydroxypyruvate + L-Alanine (R00585, EC 2.6.1.51). Catalysed by alanine-glyoxylate transaminase / serine-glyoxylate transaminase / serine-pyruvate transaminase: MCBMB27_03152.
  Pyridoxine <=> Pyridoxine phosphate. ATP + Pyridoxine <=> ADP + Pyridoxine phosphate (R01909, EC 2.7.1.35). Catalysed by pyridoxine kinase: MCBMB27_00736.
  Glycine <=> L-Threonine. L-Threonine <=> Glycine + Acetaldehyde (R00751, EC 4.1.2.48). Catalysed by threonine aldolase: MCBMB27_04836, MCBMB27_04992.
  alpha-Aminopropiononitrile <=> Alanine. alpha-Aminopropiononitrile + 2 H2O <=> Alanine + Ammonia (R03542, EC 3.5.5.1). Catalysed by nitrilase: MCBMB27_02684.
  gamma-Amino-gamma-cyanobutanoate <=> Glutamate. gamma-Amino-gamma-cyanobutanoate + 2 H2O <=> Glutamate + Ammonia (R01887, EC 3.5.5.1). Catalysed by nitrilase: MCBMB27_02684.
  Acetaldehyde <=> Acetate. Acetaldehyde + NAD+ + H2O <=> Acetate + NADH + H+ (R00710, EC 1.2.1.3). Catalysed by aldehyde dehydrogenase (NAD+): MCBMB27_04288.
  Acetaldehyde <=> Acetate. Acetaldehyde + NADP+ + H2O <=> Acetate + NADPH + H+ (R00711, EC 1.2.1.-). Catalysed by aldehyde dehydrogenase: MCBMB27_05133.
  Methylphosphonate <=> alpha-D-Ribose 1-methylphosphonate 5-triphosphate. ATP + Methylphosphonate <=> alpha-D-Ribose 1-methylphosphonate 5-triphosphate + Adenine (R10185, EC 2.7.8.37). Catalysed by alpha-D-ribose 1-methylphosphonate 5-triphosphate synthase subunit PhnL: MCBMB27_03327; alpha-D-ribose 1-methylphosphonate 5-triphosphate synthase subunit PhnI: MCBMB27_03330; alpha-D-ribose 1-methylphosphonate 5-triphosphate synthase subunit PhnH: MCBMB27_03331; alpha-D-ribose 1-methylphosphonate 5-triphosphate synthase subunit PhnG: MCBMB27_03332.
  alpha-D-Ribose 1-methylphosphonate 5-triphosphate <=> alpha-D-Ribose 1-methylphosphonate 5-phosphate. alpha-D-Ribose 1-methylphosphonate 5-triphosphate + H2O <=> alpha-D-Ribose 1-methylphosphonate 5-phosphate + Diphosphate (R10186, EC 3.6.1.63). Catalysed by alpha-D-ribose 1-methylphosphonate 5-triphosphate diphosphatase: MCBMB27_03326.
  alpha-D-Ribose 1-methylphosphonate 5-phosphate <=> alpha-D-Ribose 1,2-cyclic phosphate 5-phosphate. alpha-D-Ribose 1-methylphosphonate 5-phosphate + S-Adenosyl-L-methionine + Reduced acceptor <=> alpha-D-Ribose 1,2-cyclic phosphate 5-phosphate + Methane + L-Methionine + 5'-Deoxyadenosine + Acceptor (R10204, EC 4.7.1.1). Catalysed by alpha-D-ribose 1-methylphosphonate 5-phosphate C-P lyase: MCBMB27_03329.
  alpha-D-Ribose 1,2-cyclic phosphate 5-phosphate <=> D-Ribose 1,5-bisphosphate. alpha-D-Ribose 1,2-cyclic phosphate 5-phosphate + H2O <=> D-Ribose 1,5-bisphosphate (R10205, EC 3.1.4.55). Catalysed by phosphoribosyl 1,2-cyclic phosphate phosphodiesterase: MCBMB27_01158.
  D-Ribose 1,5-bisphosphate <=> 5-Phospho-alpha-D-ribose 1-diphosphate. D-Ribose 1,5-bisphosphate + ATP <=> 5-Phospho-alpha-D-ribose 1-diphosphate + ADP (R06836, EC 2.7.4.23). Catalysed by ribose 1,5-bisphosphokinase: MCBMB27_03325.
  (S)-Lactate <=> Lactoyl-CoA. Lactoyl-CoA + Propanoate <=> (S)-Lactate + Propanoyl-CoA (R01449, EC 2.8.3.1). Catalysed by propionate CoA-transferase: MCBMB27_02020, MCBMB27_05334.
  Acetyl phosphate <=> Acetate. Acetyl phosphate + H2O <=> Acetate + Orthophosphate (R00317, EC 3.6.1.7). Catalysed by acylphosphatase: MCBMB27_02189.
  Pyruvate <=> Acetyl-CoA. Pyruvate + CoA + NAD+ <=> Acetyl-CoA + CO2 + NADH + H+ (R00209, EC 1.2.1.104). Catalysed by pyruvate dehydrogenase E1 component subunit alpha: MCBMB27_00583; pyruvate dehydrogenase E1 component subunit beta: MCBMB27_00584; pyruvate dehydrogenase E1 component: MCBMB27_04909; dihydrolipoyl dehydrogenase: MCBMB27_00521, MCBMB27_00588, MCBMB27_03208, MCBMB27_04907; pyruvate dehydrogenase E2 component (dihydrolipoyllysine-residue acetyltransferase): MCBMB27_00587, MCBMB27_04908.
  Pyruvate <=> L-Cysteine. L-Cysteine + H2O <=> Hydrogen sulfide + Pyruvate + Ammonia (R00782, EC 4.4.1.13). Catalysed by cysteine-S-conjugate beta-lyase: MCBMB27_01772.
  L-Cystine <=> Thiocysteine. L-Cystine + H2O <=> Pyruvate + Ammonia + Thiocysteine (R02408, EC 4.4.1.13). Catalysed by cysteine-S-conjugate beta-lyase: MCBMB27_01772.
  Pyruvate <=> D-Alanine. D-Alanine + 2-Oxoglutarate <=> Pyruvate + D-Glutamate (R01148, EC 2.6.1.21). Catalysed by D-alanine transaminase: MCBMB27_04932.
  D-Alanine <=> D-Alanyl-D-alanine. ATP + 2 D-Alanine <=> ADP + Orthophosphate + D-Alanyl-D-alanine (R01150, EC 6.3.2.4). Catalysed by D-alanine-D-alanine ligase: MCBMB27_01969.
  Pyruvate <=> D-Alanine. D-Amino acid + Pyruvate <=> 2-Oxo acid + D-Alanine (R01344, EC 2.6.1.21). Catalysed by D-alanine transaminase: MCBMB27_04932.
  Pyruvate <=> Mercaptopyruvate. Mercaptopyruvate + Thioredoxin <=> Hydrogen sulfide + Pyruvate + Thioredoxin disulfide (R03105, EC 2.8.1.2). Catalysed by thiosulfate/3-mercaptopyruvate sulfurtransferase: MCBMB27_03279.
  Pyruvate <=> Acetate. Pyruvate + Ubiquinone + H2O <=> Acetate + Ubiquinol + CO2 (R03145, EC 1.2.5.1). Catalysed by pyruvate dehydrogenase (quinone): MCBMB27_04316.
  L-Cysteine + [Enzyme]-cysteine <=> [Enzyme]-S-sulfanylcysteine. [Enzyme]-cysteine + L-Cysteine <=> [Enzyme]-S-sulfanylcysteine + L-Alanine (R07460, EC 2.8.1.7). Catalysed by cysteine desulfurase: MCBMB27_00285.
  Taurine <=> Sulfoacetaldehyde. Taurine + 2-Oxoglutarate <=> Sulfoacetaldehyde + L-Glutamate (R01684, EC 2.6.1.55). Catalysed by taurine---2-oxoglutarate transaminase: MCBMB27_05701.
  Phosphoenolpyruvate <=> Pyruvate. Nucleoside triphosphate + Pyruvate <=> NDP + Phosphoenolpyruvate (R02320, EC 2.7.1.40). Catalysed by pyruvate kinase: MCBMB27_02848, MCBMB27_05112.
  Oxaloacetate <=> L-Aspartate. L-Aspartate + H2O + Oxygen <=> Oxaloacetate + Ammonia + Hydrogen peroxide (R00357, EC 1.4.3.16). Catalysed by L-aspartate oxidase: MCBMB27_04765.
  Glycine + Glyoxylate <=> D-erythro-3-Hydroxyaspartate. D-erythro-3-Hydroxyaspartate <=> Glycine + Glyoxylate (R09718, EC 4.1.3.41). Catalysed by 3-hydroxy-D-aspartate aldolase: MCBMB27_01184.
  Glyoxylate <=> Glycolate. Glycolate + NAD+ <=> Glyoxylate + NADH + H+ (R00717, EC 1.1.1.26, 1.1.1.29). Catalysed by glyoxylate reductase: MCBMB27_02130; glycerate dehydrogenase: MCBMB27_03151.
